# Purine metabolism - Nocardia farcinica NCTC11134
KEGG pathway nfr00230
Organism: Nocardia farcinica NCTC11134 (Prokaryotes > Bacteria > Actinomycetota > Nocardia)
The steps and any description are KEGG's general ones. This genome's genes are matched to them by orthology.
Only part of this genome's gene assignments is listed here.
Class: Metabolism > Nucleotide metabolism

## De novo purine biosynthesis, PRPP + glutamine => IMP (module M00048, complete in this genome)
(1) 5-Phospho-alpha-D-ribose 1-diphosphate + L-Glutamine => 5-Phosphoribosylamine. 5-Phosphoribosylamine + Diphosphate + L-Glutamate <=> L-Glutamine + 5-Phospho-alpha-D-ribose 1-diphosphate + H2O (R01072, EC 2.4.2.14). Catalysed by amidophosphoribosyltransferase: purF (ERS450000_03641).
(2) 5-Phosphoribosylamine => 5'-Phosphoribosylglycinamide. ATP + 5-Phosphoribosylamine + Glycine <=> ADP + Orthophosphate + 5'-Phosphoribosylglycinamide (R04144, EC 6.3.4.13). Catalysed by phosphoribosylamine---glycine ligase: purD (ERS450000_03668).
(3) 5'-Phosphoribosylglycinamide => 5'-Phosphoribosyl-N-formylglycinamide. 10-Formyltetrahydrofolate + 5'-Phosphoribosylglycinamide <=> Tetrahydrofolate + 5'-Phosphoribosyl-N-formylglycinamide (R04325, EC 2.1.2.2). Catalysed by phosphoribosylglycinamide formyltransferase 1: purN (ERS450000_04917).
(4) 5'-Phosphoribosyl-N-formylglycinamide => 2-(Formamido)-N1-(5'-phosphoribosyl)acetamidine. ATP + 5'-Phosphoribosyl-N-formylglycinamide + L-Glutamine + H2O <=> ADP + Orthophosphate + 2-(Formamido)-N1-(5'-phosphoribosyl)acetamidine + L-Glutamate (R04463, EC 6.3.5.3). Catalysed by phosphoribosylformylglycinamidine synthase subunit PurS: yexA (ERS450000_03656); phosphoribosylformylglycinamidine synthase subunit PurQ / glutaminase: purQ (ERS450000_03655); phosphoribosylformylglycinamidine synthase subunit PurL: purL (ERS450000_03650).
(5) 2-(Formamido)-N1-(5'-phosphoribosyl)acetamidine => Aminoimidazole ribotide. ATP + 2-(Formamido)-N1-(5'-phosphoribosyl)acetamidine <=> ADP + Orthophosphate + Aminoimidazole ribotide (R04208, EC 6.3.3.1). Catalysed by phosphoribosylformylglycinamidine cyclo-ligase: purM (ERS450000_03640).
(6) Aminoimidazole ribotide => 5-Carboxyamino-1-(5-phospho-D-ribosyl)imidazole. ATP + Aminoimidazole ribotide + HCO3- <=> ADP + Orthophosphate + 5-Carboxyamino-1-(5-phospho-D-ribosyl)imidazole (R07404, EC 6.3.4.18). Catalysed by 5-(carboxyamino)imidazole ribonucleotide synthase: purK (ERS450000_03116).
(7) 5-Carboxyamino-1-(5-phospho-D-ribosyl)imidazole <=> 1-(5-Phospho-D-ribosyl)-5-amino-4-imidazolecarboxylate (R07405, EC 5.4.99.18). Catalysed by 5-(carboxyamino)imidazole ribonucleotide mutase: purE (ERS450000_03115).
(8) 1-(5-Phospho-D-ribosyl)-5-amino-4-imidazolecarboxylate <=> 1-(5'-Phosphoribosyl)-5-amino-4-(N-succinocarboxamide)-imidazole. ATP + 1-(5-Phospho-D-ribosyl)-5-amino-4-imidazolecarboxylate + L-Aspartate <=> ADP + Orthophosphate + 1-(5'-Phosphoribosyl)-5-amino-4-(N-succinocarboxamide)-imidazole (R04591, EC 6.3.2.6). Catalysed by phosphoribosylaminoimidazole-succinocarboxamide synthase: purC (ERS450000_02802).
(9) 1-(5'-Phosphoribosyl)-5-amino-4-(N-succinocarboxamide)-imidazole <=> 1-(5'-Phosphoribosyl)-5-amino-4-imidazolecarboxamide. 1-(5'-Phosphoribosyl)-5-amino-4-(N-succinocarboxamide)-imidazole <=> Fumarate + 1-(5'-Phosphoribosyl)-5-amino-4-imidazolecarboxamide (R04559, EC 4.3.2.2). Catalysed by adenylosuccinate lyase: purB (ERS450000_03664).
(10) 1-(5'-Phosphoribosyl)-5-amino-4-imidazolecarboxamide => 1-(5'-Phosphoribosyl)-5-formamido-4-imidazolecarboxamide. 10-Formyltetrahydrofolate + 1-(5'-Phosphoribosyl)-5-amino-4-imidazolecarboxamide <=> Tetrahydrofolate + 1-(5'-Phosphoribosyl)-5-formamido-4-imidazolecarboxamide (R04560, EC 2.1.2.3). Catalysed by phosphoribosylaminoimidazolecarboxamide formyltransferase / IMP cyclohydrolase: purH (ERS450000_04918).
(11) 1-(5'-Phosphoribosyl)-5-formamido-4-imidazolecarboxamide <=> IMP. IMP + H2O <=> 1-(5'-Phosphoribosyl)-5-formamido-4-imidazolecarboxamide (R01127, EC 3.5.4.10). Catalysed by phosphoribosylaminoimidazolecarboxamide formyltransferase / IMP cyclohydrolase: purH.

## Guanine ribonucleotide biosynthesis, IMP => GDP,GTP (module M00050, complete in this genome)
(1) IMP => Xanthosine 5'-phosphate. IMP + NAD+ + H2O <=> Xanthosine 5'-phosphate + NADH + H+ (R01130, EC 1.1.1.205). Catalysed by IMP dehydrogenase: ERS450000_03218, guaB_2 (ERS450000_03219).
(2) Xanthosine 5'-phosphate => GMP. ATP + Xanthosine 5'-phosphate + Ammonia <=> AMP + Diphosphate + GMP (R01230, EC 6.3.5.2). Catalysed by GMP synthase (glutamine-hydrolysing): guaA (ERS450000_03217). Alternatively: ATP + Xanthosine 5'-phosphate + L-Glutamine + H2O <=> AMP + Diphosphate + GMP + L-Glutamate (R01231, EC 6.3.5.2). Catalysed by GMP synthase (glutamine-hydrolysing): guaA.
(3) GMP <=> GDP. ATP + GMP <=> ADP + GDP (R00332, EC 2.7.4.8). Catalysed by guanylate kinase: gmk (ERS450000_00439).
(4) GDP <=> GTP. ATP + GDP <=> ADP + GTP (R00330, EC 2.7.4.6). Catalysed by nucleoside-diphosphate kinase: ndkA (ERS450000_02756).

## Adenine ribonucleotide biosynthesis, IMP => ADP,ATP (module M00049, complete in this genome)
(1) IMP => N6-(1,2-Dicarboxyethyl)-AMP. GTP + IMP + L-Aspartate <=> GDP + Orthophosphate + N6-(1,2-Dicarboxyethyl)-AMP (R01135, EC 6.3.4.4). Catalysed by adenylosuccinate synthase: purA (ERS450000_04497).
(2) N6-(1,2-Dicarboxyethyl)-AMP => AMP. N6-(1,2-Dicarboxyethyl)-AMP <=> Fumarate + AMP (R01083, EC 4.3.2.2). Catalysed by adenylosuccinate lyase: purB.
(3) AMP <=> ADP. ATP + AMP <=> 2 ADP (R00127, EC 2.7.4.3). Catalysed by adenylate kinase: adk (ERS450000_03324), ERS450000_04963.
(4) ADP <=> ATP. ATP + NDP <=> ADP + Nucleoside triphosphate (R00331, EC 2.7.4.6). Catalysed by nucleoside-diphosphate kinase: ndkA.

## Deoxyribonucleotide biosynthesis, ADP/GDP/CDP/UDP => dATP/dGTP/dCTP/dUTP (module M00053, complete in this genome)
(1) ADP => dADP. dADP + Thioredoxin disulfide + H2O <=> Thioredoxin + ADP (R02017, EC 1.17.4.1). Catalysed by ribonucleoside-diphosphate reductase alpha chain: nrdE2 (ERS450000_05608); ribonucleoside-diphosphate reductase beta chain: nrdF2 (ERS450000_05617).
(2) dADP <=> dATP. ATP + dADP <=> ADP + dATP (R01137, EC 2.7.4.6). Catalysed by nucleoside-diphosphate kinase: ndkA.
(3) New starting compound: GDP => dGDP. dGDP + Thioredoxin disulfide + H2O <=> GDP + Thioredoxin (R02019, EC 1.17.4.1). Catalysed by ribonucleoside-diphosphate reductase alpha chain: nrdE2; ribonucleoside-diphosphate reductase beta chain: nrdF2.
(4) dGDP <=> dGTP. ATP + dGDP <=> ADP + dGTP (R01857, EC 2.7.4.6). Catalysed by nucleoside-diphosphate kinase: ndkA.
(5) New starting compound: CDP => dCDP. dCDP + Thioredoxin disulfide + H2O <=> Thioredoxin + CDP (R02024, EC 1.17.4.1). Catalysed by ribonucleoside-diphosphate reductase alpha chain: nrdE2; ribonucleoside-diphosphate reductase beta chain: nrdF2.
(6) dCDP => dCTP. ATP + dCDP <=> ADP + dCTP (R02326, EC 2.7.4.6). Catalysed by nucleoside-diphosphate kinase: ndkA.
(7) New starting compound: UDP => dUDP. dUDP + Thioredoxin disulfide + H2O <=> Thioredoxin + UDP (R02018, EC 1.17.4.1). Catalysed by ribonucleoside-diphosphate reductase alpha chain: nrdE2; ribonucleoside-diphosphate reductase beta chain: nrdF2.
(8) dUDP => dUTP. ATP + dUDP <=> ADP + dUTP (R02331, EC 2.7.4.6). Catalysed by nucleoside-diphosphate kinase: ndkA.

## Purine degradation, xanthine => urea (module M00546, partly present)
(1) Xanthine => Urate. Reaction R02103 or R02107.
(2) Urate => 5-Hydroxyisourate. Urate + Oxygen + H2O <=> 5-Hydroxyisourate + Hydrogen peroxide (R02106, EC 1.7.3.3). Catalysed by urate oxidase: uox (ERS450000_04639).
(3) 5-Hydroxyisourate => 5-Hydroxy-2-oxo-4-ureido-2,5-dihydro-1H-imidazole-5-carboxylate. 5-Hydroxyisourate + H2O <=> 5-Hydroxy-2-oxo-4-ureido-2,5-dihydro-1H-imidazole-5-carboxylate (R06601, EC 3.5.2.17). Catalysed by 5-hydroxyisourate hydrolase: hiuH (ERS450000_04638).
(4) 5-Hydroxy-2-oxo-4-ureido-2,5-dihydro-1H-imidazole-5-carboxylate => (S)-Allantoin. 5-Hydroxy-2-oxo-4-ureido-2,5-dihydro-1H-imidazole-5-carboxylate <=> (S)-Allantoin + CO2 (R06604, EC 4.1.1.97). Catalysed by 2-oxo-4-hydroxy-4-carboxy-5-ureidoimidazoline decarboxylase: uao (ERS450000_04637).
(5) (S)-Allantoin <=> Allantoate. (S)-Allantoin + H2O <=> Allantoate (R02425, EC 3.5.2.5). Catalysed by allantoinase: ERS450000_04645.
(6) Allantoate <=> Urea. Allantoate + H2O <=> (S)-Ureidoglycolate + Urea (R02422, EC 3.5.3.4). Catalysed by allantoicase: ERS450000_04644.

## Adenine ribonucleotide degradation, AMP => Urate (module M00958, partly present)
(1) AMP => IMP. Reaction R00181.
(2) IMP => Inosine. IMP + H2O <=> Inosine + Orthophosphate (R01126, EC 3.1.3.5). Catalysed by 5'-nucleotidase: nagD (ERS450000_04522).
(3) From the substrate of step 1: AMP => Adenosine. AMP + H2O <=> Adenosine + Orthophosphate (R00183, EC 3.1.3.5). Catalysed by 5'-nucleotidase: nagD.
(4) Adenosine => Inosine. Adenosine + H2O <=> Inosine + Ammonia (R01560, EC 3.5.4.4). Catalysed by adenosine deaminase: ERS450000_03163; purine-nucleoside/S-methyl-5'-thioadenosine phosphorylase / adenosine deaminase: yfiH (ERS450000_02343).
(5) Inosine <=> Hypoxanthine. Inosine + Orthophosphate <=> Hypoxanthine + alpha-D-Ribose 1-phosphate (R01863, EC 2.4.2.1). Catalysed by purine-nucleoside phosphorylase: punA (ERS450000_03155); purine-nucleoside/S-methyl-5'-thioadenosine phosphorylase / adenosine deaminase: yfiH; purine/pyrimidine-nucleoside phosphorylase: ERS450000_02604.
(6) Hypoxanthine => Xanthine. Reaction R01768 or R01769.
(7) Xanthine => Urate. Reaction R02103 or R02107.

## Guanine ribonucleotide degradation, GMP => Urate (module M00959, partly present)
(1) GMP => Guanosine. GMP + H2O <=> Guanosine + Orthophosphate (R01227, EC 3.1.3.5). Catalysed by 5'-nucleotidase: nagD.
(2) Guanosine <=> Guanine. Guanosine + Orthophosphate <=> Guanine + alpha-D-Ribose 1-phosphate (R02147, EC 2.4.2.1). Catalysed by purine-nucleoside phosphorylase: punA; purine-nucleoside/S-methyl-5'-thioadenosine phosphorylase / adenosine deaminase: yfiH; purine/pyrimidine-nucleoside phosphorylase: ERS450000_02604.
(3) Guanine => Xanthine. Reaction R01676.
(4) Xanthine => Urate. Reaction R02103 or R02107.

## Further reactions
- D-Ribose 5-phosphate => 5-Phospho-alpha-D-ribose 1-diphosphate. ATP + D-Ribose 5-phosphate <=> AMP + 5-Phospho-alpha-D-ribose 1-diphosphate (R01049, EC 2.7.6.1). Catalysed by ribose-phosphate pyrophosphokinase: prs (ERS450000_05030).
- 1-(5'-Phosphoribosyl)-5-amino-4-imidazolecarboxamide <=> 5-Amino-4-imidazolecarboxyamide. 1-(5'-Phosphoribosyl)-5-amino-4-imidazolecarboxamide + Diphosphate <=> 5-Amino-4-imidazolecarboxyamide + 5-Phospho-alpha-D-ribose 1-diphosphate (R04378, EC 2.4.2.7). Catalysed by adenine phosphoribosyltransferase: apt (ERS450000_00365).
- Hypoxanthine => IMP. IMP + Diphosphate <=> Hypoxanthine + 5-Phospho-alpha-D-ribose 1-diphosphate (R01132, EC 2.4.2.8). Catalysed by hypoxanthine phosphoribosyltransferase: hpt (ERS450000_03847).
- Adenine <=> Deoxyadenosine. Deoxyadenosine + Orthophosphate <=> Adenine + 2-Deoxy-D-ribose 1-phosphate (R02557, EC 2.4.2.1). Catalysed by purine-nucleoside phosphorylase: punA.
- dAMP <=> dADP. ATP + dAMP <=> ADP + dADP (R01547, EC 2.7.4.3). Catalysed by adenylate kinase: adk, ERS450000_04963.
- dAMP <=> Deoxyadenosine. dAMP + H2O <=> Deoxyadenosine + Orthophosphate (R02088, EC 3.1.3.5). Catalysed by 5'-nucleotidase: nagD.
- Deoxyadenosine => Deoxyinosine. Deoxyadenosine + H2O <=> Deoxyinosine + Ammonia (R02556, EC 3.5.4.4). Catalysed by adenosine deaminase: ERS450000_03163.
- Deoxyinosine <=> Hypoxanthine. Deoxyinosine + Orthophosphate <=> Hypoxanthine + 2-Deoxy-D-ribose 1-phosphate (R02748, EC 2.4.2.1). Catalysed by purine-nucleoside phosphorylase: punA.
- AMP <=> Adenine. AMP + Diphosphate <=> Adenine + 5-Phospho-alpha-D-ribose 1-diphosphate (R00190, EC 2.4.2.7). Catalysed by adenine phosphoribosyltransferase: apt.
- Inosine => Hypoxanthine. Inosine + H2O <=> Hypoxanthine + D-Ribose (R01770, EC 3.2.2.1). Catalysed by purine nucleosidase: rihA (ERS450000_01547).
- Adenosine <=> AMP. ATP + Adenosine <=> ADP + AMP (R00185, EC 2.7.1.20). Catalysed by adenosine kinase: adoK (ERS450000_02408).
- Adenosine => Adenine. Adenosine + H2O <=> Adenine + D-Ribose (R01245, EC 3.2.2.1). Catalysed by purine nucleosidase: rihA.
- Adenosine <=> Adenine. Adenosine + Orthophosphate <=> Adenine + alpha-D-Ribose 1-phosphate (R01561, EC 2.4.2.1). Catalysed by purine-nucleoside phosphorylase: punA; purine-nucleoside/S-methyl-5'-thioadenosine phosphorylase / adenosine deaminase: yfiH; purine/pyrimidine-nucleoside phosphorylase: ERS450000_02604.
- Xanthine => Xanthosine 5'-phosphate. Xanthosine 5'-phosphate + Diphosphate <=> Xanthine + 5-Phospho-alpha-D-ribose 1-diphosphate (R02142, EC 2.4.2.8). Catalysed by hypoxanthine phosphoribosyltransferase: hpt.
- Xanthosine 5'-phosphate => Xanthosine. Xanthosine 5'-phosphate + H2O <=> Xanthosine + Orthophosphate (R02719, EC 3.1.3.5). Catalysed by 5'-nucleotidase: nagD.
- Xanthosine => Xanthine. Xanthosine + H2O <=> Xanthine + D-Ribose (R02143, EC 3.2.2.1). Catalysed by purine nucleosidase: rihA.
- Xanthosine <=> Xanthine. Xanthosine + Orthophosphate <=> Xanthine + alpha-D-Ribose 1-phosphate (R02297, EC 2.4.2.1). Catalysed by purine-nucleoside phosphorylase: punA; purine/pyrimidine-nucleoside phosphorylase: ERS450000_02604.
- Urea => HCO3- + Ammonia. Urea + 2 H2O <=> HCO3- + 2 Ammonia (R13420, EC 3.5.1.5). Catalysed by urease subunit alpha: ureC (ERS450000_01569); urease subunit beta: ureB (ERS450000_01570); urease subunit gamma: ureA (ERS450000_01571).
- ADP => P1,P4-Bis(5'-adenosyl)tetraphosphate. ADP + ATP <=> Orthophosphate + P1,P4-Bis(5'-adenosyl)tetraphosphate (R00126, EC 2.7.7.53). Catalysed by ATP adenylyltransferase: ERS450000_00341.
- ATP => AMP. ATP + H2O <=> AMP + Diphosphate (R00087, EC 3.6.1.9). Catalysed by nucleoside triphosphate diphosphatase: mazG (ERS450000_05036).
- ATP => 3',5'-Cyclic AMP. ATP <=> 3',5'-Cyclic AMP + Diphosphate (R00089, EC 4.6.1.1). Catalysed by adenylate cyclase: ERS450000_03425, cyaA (ERS450000_04366), cyaB (ERS450000_05095); adenylate cyclase, class 2: ERS450000_04861.
- 3',5'-Cyclic AMP => AMP. 3',5'-Cyclic AMP + H2O <=> AMP (R00191, EC 3.1.4.53). Catalysed by 3',5'-cyclic-AMP phosphodiesterase: cpdA_1 (ERS450000_01062), cpdA_2 (ERS450000_03427), cpdA_3 (ERS450000_05041).
- GMP => IMP. IMP + Ammonia + NADP+ <=> GMP + NADPH + H+ (R01134, EC 1.7.1.7). Catalysed by GMP reductase: guaB_1 (ERS450000_01581).
- Guanosine => Guanine. Guanosine + H2O <=> Guanine + D-Ribose (R01677, EC 3.2.2.1). Catalysed by purine nucleosidase: rihA.
- Guanine => GMP. GMP + Diphosphate <=> Guanine + 5-Phospho-alpha-D-ribose 1-diphosphate (R01229, EC 2.4.2.8). Catalysed by hypoxanthine phosphoribosyltransferase: hpt.
- dGTP => dGMP. dGTP + H2O <=> dGMP + Diphosphate (R01855, EC 3.6.1.-). Catalysed by XTP/dITP diphosphohydrolase: rdgB (ERS450000_03015).
- dGMP <=> Deoxyguanosine. dGMP + H2O <=> Deoxyguanosine + Orthophosphate (R01968, EC 3.1.3.5). Catalysed by 5'-nucleotidase: nagD.
- dGMP <=> dGDP. ATP + dGMP <=> ADP + dGDP (R02090, EC 2.7.4.8). Catalysed by guanylate kinase: gmk.
- N6-Succino-2-amino-2'-deoxyadenylate => dZMP. N6-Succino-2-amino-2'-deoxyadenylate <=> dZMP + Fumarate (R12851, EC 4.3.2.2). Catalysed by adenylosuccinate lyase: purB.
- dZMP => dZDP. dZMP + ATP <=> dZDP + ADP (R12852, EC 2.7.4.8). Catalysed by guanylate kinase: gmk.
- dZDP => dZTP. dZDP + ATP <=> dZTP + ADP (R12853, EC 2.7.4.6). Catalysed by nucleoside-diphosphate kinase: ndkA.
- Deoxyguanosine <=> Guanine. Deoxyguanosine + Orthophosphate <=> Guanine + 2-Deoxy-D-ribose 1-phosphate (R01969, EC 2.4.2.1). Catalysed by purine-nucleoside phosphorylase: punA.
- dGTP => Deoxyguanosine. dGTP + H2O <=> Deoxyguanosine + Triphosphate (R01856, EC 3.1.5.1). Catalysed by dGTPase: dgt_1 (ERS450000_02649), dgt_2 (ERS450000_06105).
- GTP => GMP. GTP + H2O <=> GMP + Diphosphate (R00426, EC 3.6.1.9). Catalysed by nucleoside triphosphate diphosphatase: mazG.
- GTP => Guanosine 3'-diphosphate 5'-triphosphate. ATP + GTP <=> AMP + Guanosine 3'-diphosphate 5'-triphosphate (R00429, EC 2.7.6.5). Catalysed by GTP diphosphokinase / guanosine-3',5'-bis(diphosphate) 3'-diphosphatase: relA (ERS450000_00369); GTP pyrophosphokinase: ywaC (ERS450000_02855).
- Guanosine 3'-diphosphate 5'-triphosphate <=> Guanosine 3',5'-bis(diphosphate). Guanosine 3'-diphosphate 5'-triphosphate + H2O <=> Guanosine 3',5'-bis(diphosphate) + Orthophosphate (R03409, EC 3.6.1.11, 3.6.1.40). Catalysed by exopolyphosphatase / guanosine-5'-triphosphate,3'-diphosphate pyrophosphatase: gppA_1 (ERS450000_04702), gppA_2 (ERS450000_05054).
- Guanosine 3',5'-bis(diphosphate) <=> GDP. Guanosine 3',5'-bis(diphosphate) + H2O <=> GDP + Diphosphate (R00336, EC 3.1.7.2). Catalysed by GTP diphosphokinase / guanosine-3',5'-bis(diphosphate) 3'-diphosphatase: relA.
- GTP => 3',5'-Cyclic GMP. GTP <=> 3',5'-Cyclic GMP + Diphosphate (R00434, EC 4.6.1.1). Catalysed by adenylate cyclase: ERS450000_03425, cyaA, cyaB; adenylate cyclase, class 2: ERS450000_04861.
- IDP <=> ITP. ATP + IDP <=> ADP + ITP (R00722, EC 2.7.4.6). Catalysed by nucleoside-diphosphate kinase: ndkA.
- ITP => IMP. ITP + H2O <=> IMP + Diphosphate (R00720, EC 3.6.1.66). Catalysed by XTP/dITP diphosphohydrolase: rdgB; nucleoside triphosphate diphosphatase: mazG.
- alpha-D-Ribose 1-phosphate <=> D-Ribose 5-phosphate (R01057, EC 5.4.2.2). Catalysed by phosphoglucomutase: pgm_1 (ERS450000_05479).
- XTP => Xanthosine 5'-phosphate. XTP + H2O <=> Xanthosine 5'-phosphate + Diphosphate (R02720, EC 3.6.1.66). Catalysed by XTP/dITP diphosphohydrolase: rdgB.
- dIDP <=> dITP. ATP + dIDP <=> ADP + dITP (R03530, EC 2.7.4.6). Catalysed by nucleoside-diphosphate kinase: ndkA.
- dITP => 2'-Deoxyinosine 5'-phosphate. dITP + H2O <=> 2'-Deoxyinosine 5'-phosphate + Diphosphate (R03531, EC 3.6.1.66). Catalysed by XTP/dITP diphosphohydrolase: rdgB.
- Sulfate => Adenylyl sulfate. ATP + Sulfate <=> Diphosphate + Adenylyl sulfate (R00529, EC 2.7.7.4). Catalysed by bifunctional enzyme CysN/CysC: cysNC_1 (ERS450000_01644); sulfate adenylyltransferase subunit 1: cysNC_2 (ERS450000_02698); sulfate adenylyltransferase subunit 2: cysD_1 (ERS450000_01643), cysD_2 (ERS450000_02697).
- Adenylyl sulfate => 3'-Phosphoadenylyl sulfate. ATP + Adenylyl sulfate <=> ADP + 3'-Phosphoadenylyl sulfate (R00509, EC 2.7.1.25). Catalysed by bifunctional enzyme CysN/CysC: cysNC_1.
- Adenylyl sulfate => P1,P4-Bis(5'-adenosyl)tetraphosphate. Adenylyl sulfate + ATP <=> Sulfate + P1,P4-Bis(5'-adenosyl)tetraphosphate (R01618, EC 2.7.7.53). Catalysed by ATP adenylyltransferase: ERS450000_00341.

## Modules complete in this genome
- De novo purine biosynthesis, PRPP + glutamine => IMP (M00048)
- Adenine ribonucleotide biosynthesis, IMP => ADP,ATP (M00049)
- Guanine ribonucleotide biosynthesis, IMP => GDP,GTP (M00050)
- Deoxyribonucleotide biosynthesis, ADP/GDP/CDP/UDP => dATP/dGTP/dCTP/dUTP (M00053)
- PRPP biosynthesis, ribose-5P => PRPP (M00005)
